One subsystem of Lactobacillus crispatus strain UMNLC13 (Tjmoutinho/Lactobacillus), a genome-scale metabolic model of Lactobacillus crispatus: 6 reactions and 4 genes.
The model file names no subsystems; reactions are grouped by the subsystem or pathway that their identifiers have in BiGG, VMH, KEGG or MetaCyc, so a group may be only a fragment of its pathway.

1. D-erythrose 4-phosphate:NAD+ oxidoreductase, EC 1.2.1.72
   H2O + NAD + D-Erythrose4-phosphate -> NADH + 2 H+ + 4-Phosphoerythronate  (cytosol)
   Genes: 47770__SBML_DOTMSBML_DOT__peg_._310

2. ATP:pyridoxal 5'-phosphotransferase, EC 2.7.1.35
   ATP + Pyridoxal <-> ADP + Pyridoxal phosphate + H+  (cytosol)
   Genes: 47770__SBML_DOTMSBML_DOT__peg_._1813 or 47770__SBML_DOTMSBML_DOT__peg_._654

3. O-Phospho-4-hydroxy-L-threonine phospho-lyase (adding water), EC 4.2.3.1
   H2O + 4-(Phosphonooxy)-threonine -> Phosphate + 4-Hydroxy-L-threonine  (cytosol)
   Genes: 47770__SBML_DOTMSBML_DOT__peg_._652

4. ATP:pyridoxine 5'-phosphotransferase, EC 2.7.1.-, 2.7.1.35
   ATP + Pyridoxol <-> ADP + H+ + Pyridoxine phosphate  (cytosol)
   Genes: 47770__SBML_DOTMSBML_DOT__peg_._1813 or 47770__SBML_DOTMSBML_DOT__peg_._654

5. ATP:pyridoxal 5'-phosphotransferase, EC 2.7.1.35
   ATP + PM <-> ADP + H+ + Pyridoxamine phosphate  (cytosol)
   Genes: 47770__SBML_DOTMSBML_DOT__peg_._1813 or 47770__SBML_DOTMSBML_DOT__peg_._654

6. Pyridoxal 5-phosphate synthase
   L-Glutamine + Glyceraldehyde3-phosphate + D-Ribulose5-phosphate -> 3 H2O + Phosphate + Pyridoxal phosphate + L-Glutamate + H+  (cytosol)

Subsystem: Vitamin B6 metabolism